Porphyrin and chlorophyll metabolism in Pyrococcus kodakaraensis (strain ATCC BAA-918 / JCM 12380 / KOD1)
Subsystem of Path2Models BMID000000140916, a genome-scale metabolic model of Pyrococcus kodakaraensis (strain ATCC BAA-918 / JCM 12380 / KOD1). It holds 13 reactions and 15 genes.
The model assigns no subsystems; reactions are grouped by the KEGG pathway of their KEGG reaction, so a group may be only a fragment of its pathway. Arrows are two-way because the pipeline did not curate directions.

reaction | equation | compartment | EC | gene rule | PMID
MNXR2250_i: Fe(II):oxygen oxidoreductase | 4 H(+) + 4 Fe(2+) + dioxygen <-> 4 Fe(3+) + 2 H2O | intracellular | 1.16.3.1 | TK_RS10025 [TK1999] | -
MNXR48752_i: L-glutamate:tRNA(Glu) ligase (AMP-forming) | ATP + L-glutamate + tRNA(Glu) <-> diphosphate(3-) + AMP + L-glutamyl-tRNA(Glu) | intracellular | 6.1.1.17, 6.1.1.24 | TK_RS06990 [TK1408] or MetaCyc_GH72_1429_MONOMER | -
MNXR356_i: R05222 | H(+) + GTP + adenosylcobinamide phosphate(1-) <-> diphosphate(3-) + adenosylcobinamide-GDP | intracellular | 2.7.7.62 | MetaCyc_GH72_869_MONOMER | -
MNXR496_i: R05223 | H(+) + GMP(3-) + adenosylcobalamin <-> adenosylcobinamide-GDP + alpha-ribazole | intracellular | 2.7.8.26 | cobS [TK0857] or MetaCyc_GH72_870_MONOMER | -
MNXR4671_i: R04594 | alpha-ribazole + phosphate <-> alpha-ribazole 5'-phosphate(2-) + H2O | intracellular | 3.1.3.73 | MetaCyc_GH72_871_MONOMER | -
MNXR3837_i: Nicotinate-nucleotide:dimethylbenzimidazole phospho-D-ribosyltransferase | H(+) + alpha-ribazole 5'-phosphate(2-) + nicotinate <-> 5,6-dimethylbenzimidazole + nicotinate beta-D-ribonucleotide | intracellular | 2.4.2.21 | - | -
MNXR55175_i: ATP:cob(I)yrinic acid-a,c-diamide Cobeta-adenosyltransferase | H(+) + ATP + Cob(I)yrinate a,c diamide <-> adenosylcob(III)yrinate a,c-diamide + triphosphate(4-) | intracellular | 2.5.1.17 | cobO [TK2130] | -
MNXR36170_i: R05225 | 4 H(+) + 4 ADP + adenosylcobyrate + 4 L-glutamate + 4 phosphate <-> adenosylcob(III)yrinate a,c-diamide + 4 H2O + 4 ATP + 4 L-glutamine zwitterion | intracellular | 6.3.5.10 | TK_RS04210 [TK0854] or MetaCyc_GH72_867_MONOMER | -
MNXR1053_i: ATP:cobinamide Cobeta-adenosyltransferase | H(+) + cob(I)inamide + ATP <-> triphosphate(4-) + adenosylcobinamide | intracellular | 2.5.1.17 | cobO [TK2130] or MetaCyc_GH72_2173_MONOMER | -
MNXR494_i: adenosylcobinamide amidohydrolase | H2O + adenosylcobinamide <-> (2R)-2-hydroxypropylammonium + adenosylcobyrate | intracellular | 3.5.1.90 | TK_RS04180 [TK0846] or cbiB [TK0863] | -
MNXR468_i: adenosylcobyric acid:(R)-1-aminopropan-2-ol ligase (ADP-forming) | H(+) + adenosylcobinamide + ADP + phosphate <-> (2R)-2-hydroxypropylammonium + ATP + adenosylcobyrate | intracellular | 6.3.1.10 | cbiB [TK0863] or TK_RS04180 [TK0846] | -
MNXR469_i: adenosylcobyric acid:(R)-1-aminopropan-2-yl phosphate ligase | H(+) + ADP + adenosylcobinamide phosphate(1-) + phosphate <-> (R)-1-ammoniopropan-2-yl phosphate(1-) + ATP + adenosylcobyrate | intracellular | 6.3.1.10 | cbiB [TK0863] or MetaCyc_GH72_876_MONOMER | -
MNXR39725_i: ATP:cob(I)alamin Co-beta-adenosyltransferase | H(+) + ATP + cob(I)alamin <-> triphosphate(4-) + adenosylcobalamin | intracellular | 2.5.1.17 | MetaCyc_GH72_1058_MONOMER or MetaCyc_GH72_2173_MONOMER | -